Ribosome - Escherichia coli UM146
KEGG pathway elu03010
Organism: Escherichia coli UM146 (Prokaryotes > Bacteria > Enterobacteria > Escherichia)
Genes are placed on KEGG's reference pathway by orthology. The organism may not use every step.
Class: Genetic Information Processing > Translation

## Genes
  rpsA (UM146_12995): 30S ribosomal protein S1 [K02945]
  rpsB (UM146_23650): 30S ribosomal protein S2 [K02967]
  rpsC (UM146_16480): 30S ribosomal protein S3 [K02982]
  rpsD (UM146_16390): 30S ribosomal protein S4 [K02986]
  rpsE (UM146_16425): 30S ribosomal protein S5 [K02988]
  rpsF (UM146_21240): 30S ribosomal protein S6 [K02990]
  UM146_16775: 30S ribosomal protein S7 [K02992]
  rpsH (UM146_16440): 30S ribosomal protein S8 [K02994]
  rpsI (UM146_00260): 30S ribosomal protein S9 [K02996]
  rpsJ (UM146_16515): 30S ribosomal protein S10 [K02946]
  UM146_16395: 30S ribosomal protein S11 [K02948]
  rpsL (UM146_16780): 30S ribosomal protein S12 [K02950]
  rpsM (UM146_16400): 30S ribosomal protein S13 [K02952]
  rpsN (UM146_16445): 30S ribosomal protein S14 [K02954]
  rpsO (UM146_00545): 30S ribosomal protein S15 [K02956]
  rpsP (UM146_03665): 30S ribosomal protein S16 [K02959]
  rpsQ (UM146_16465): 30S ribosomal protein S17 [K02961]
  rpsR (UM146_21250): 30S ribosomal protein S18 [K02963]
  rpsS (UM146_16490): 30S ribosomal protein S19 [K02965]
  rpsT (UM146_22885): 30S ribosomal protein S20 [K02968]
  rpsU (UM146_00975): 30S ribosomal protein S21 [K02970]
  rplA (UM146_16745): 50S ribosomal protein L1 [K02863]
  rplB (UM146_16495): 50S ribosomal protein L2 [K02886]
  rplC (UM146_16510): 50S ribosomal protein L3 [K02906]
  rplD (UM146_16505): 50S ribosomal protein L4 [K02926]
  rplE (UM146_16450): 50S ribosomal protein L5 [K02931]
  rplF (UM146_16435): 50S ribosomal protein L6 [K02933]
  UM146_16735: 50S ribosomal subunit protein L7/L12 [K02935]
  rplI (UM146_21255): 50S ribosomal protein L9 [K02939]
  rplJ (UM146_16740): 50S ribosomal protein L10 [K02864]
  rplK (UM146_16750): 50S ribosomal protein L11 [K02867]
  rplM (UM146_00255): 50S ribosomal protein L13 [K02871]
  rplN (UM146_16460): 50S ribosomal protein L14 [K02874]
  rplO (UM146_16415): 50S ribosomal protein L15 [K02876]
  rplP (UM146_16475): 50S ribosomal protein L16 [K02878]
  rplQ (UM146_16380): 50S ribosomal protein L17 [K02879]
  rplR (UM146_16430): 50S ribosomal protein L18 [K02881]
  rplS (UM146_03680): 50S ribosomal protein L19 [K02884]
  rplT (UM146_08570): 50S ribosomal protein L20 [K02887]
  rplU (UM146_00450): 50S ribosomal protein L21 [K02888]
  rplV (UM146_16485): 50S ribosomal protein L22 [K02890]
  rplW (UM146_16500): 50S ribosomal protein L23 [K02892]
  rplX (UM146_16455): 50S ribosomal protein L24 [K02895]
  UM146_05865: 50S ribosomal protein L25 [K02897]
  rpmA (UM146_00455): 50S ribosomal protein L27 [K02899]
  rpmB (UM146_18340): 50S ribosomal protein L28 [K02902]
  UM146_16470: 50S ribosomal protein L29 [K02904]
  rpmD (UM146_16420): 50S ribosomal protein L30 [K02907]
  rpmE2 (UM146_15865): 50S ribosomal protein L31 type B [K02909]
  rpmE (UM146_19920): 50S ribosomal protein L31 [K02909]
  rpmF (UM146_11880): 50S ribosomal protein L32 [K02911]
  rpmG (UM146_18335): 50S ribosomal protein L33 [K02913]
  rpmH (UM146_18705): 50S ribosomal protein L34 [K02914]
  rpmI (UM146_08565): 50S ribosomal protein L35 [K02916]
  rpmJ (UM146_15870): 50S ribosomal protein L36 [K02919]
  rpmJ (UM146_16405): 50S ribosomal protein L36 [K02919]
  UM146_r24011: 16S ribosomal RNA [K01977]
  UM146_r24015: 16S ribosomal RNA [K01977]
  UM146_r24013: 16S ribosomal RNA [K01977]
  UM146_r24009: 16S ribosomal RNA [K01977]
  UM146_r24005: 16S ribosomal RNA [K01977]
  UM146_r24007: 16S ribosomal RNA [K01977]
  UM146_r24017: 16S ribosomal RNA [K01977]
  UM146_r24019: 23S ribosomal RNA [K01980]
  UM146_r24029: 23S ribosomal RNA [K01980]
  UM146_r24023: 23S ribosomal RNA [K01980]
  UM146_r24025: 23S ribosomal RNA [K01980]
  UM146_r24027: 23S ribosomal RNA [K01980]
  UM146_r24021: 23S ribosomal RNA [K01980]
  UM146_r24031: 23S ribosomal RNA [K01980]
  UM146_r23993: 5S ribosomal RNA [K01985]
  UM146_r23995: 5S ribosomal RNA [K01985]
  UM146_r24003: 5S ribosomal RNA [K01985]
  UM146_r23989: 5S ribosomal RNA [K01985]
  UM146_r24001: 5S ribosomal RNA [K01985]
  UM146_r23999: 5S ribosomal RNA [K01985]
  UM146_r23997: 5S ribosomal RNA [K01985]
  UM146_r23991: 5S ribosomal RNA [K01985]
